A KEGG organism pathway
Organism: Nicotiana tomentosiformis (Eukaryotes > Plants > Eudicots > Nightshade family) (part 1 of 2)
Projected from a reference pathway through KEGG orthologs, so not all of it need apply to this organism.

## Reaction sequence 1
1. CO2 + D-Ribulose 1,5-bisphosphate <=> 3-Phospho-D-glycerate. D-Ribulose 1,5-bisphosphate + CO2 + H2O <=> 2 3-Phospho-D-glycerate (R00024, EC 4.1.1.39). Catalysed by ribulose-bisphosphate carboxylase large chain: 117281257, rbcL (3776288); ribulose-bisphosphate carboxylase small chain: 104091449, 104098022, 104098023, 104102743, 104103374, 104116317.
2. 3-Phospho-D-glycerate <=> 3-Phospho-D-glyceroyl phosphate. ATP + 3-Phospho-D-glycerate <=> ADP + 3-Phospho-D-glyceroyl phosphate (R01512, EC 2.7.2.3). Catalysed by phosphoglycerate kinase: 104101910, 104109367, 104110429, 104113554.
3. 3-Phospho-D-glyceroyl phosphate <=> D-Glyceraldehyde 3-phosphate. D-Glyceraldehyde 3-phosphate + Orthophosphate + NAD+ <=> 3-Phospho-D-glyceroyl phosphate + NADH + H+ (R01061, EC 1.2.1.12). Catalysed by glyceraldehyde 3-phosphate dehydrogenase (phosphorylating): 104084702, 104089828, 104093396, 104100832, 104108680. Alternatively: D-Glyceraldehyde 3-phosphate + Orthophosphate + NADP+ <=> 3-Phospho-D-glyceroyl phosphate + NADPH + H+ (R01063, EC 1.2.1.13). Catalysed by glyceraldehyde-3-phosphate dehydrogenase (NADP+) (phosphorylating): 104092088, 104119702, 104120913.
4. D-Glyceraldehyde 3-phosphate <=> Glycerone phosphate (R01015, EC 5.3.1.1). Catalysed by triosephosphate isomerase (TIM): 104085551, 104087877, 104104326, 104113764.
5. D-Glyceraldehyde 3-phosphate + Glycerone phosphate <=> D-Fructose 1,6-bisphosphate. D-Fructose 1,6-bisphosphate <=> Glycerone phosphate + D-Glyceraldehyde 3-phosphate (R01068, EC 4.1.2.13). Catalysed by fructose-bisphosphate aldolase, class I: 104089017, 104089863, 104095422, 104106960, 104110146, 104112681, 104113388, 104121119.
6. D-Fructose 1,6-bisphosphate <=> D-Fructose 6-phosphate. D-Fructose 1,6-bisphosphate + H2O <=> D-Fructose 6-phosphate + Orthophosphate (R00762, EC 3.1.3.11). Catalysed by fructose-1,6-bisphosphatase I: 104090701, 104100712, 104101614, 104113724, 104116958, 104116960.
7. D-Fructose 6-phosphate + D-Glyceraldehyde 3-phosphate <=> D-Erythrose 4-phosphate + D-Xylulose 5-phosphate (R01067, EC 2.2.1.1). Catalysed by transketolase: 104088787, 104092676.
8. D-Erythrose 4-phosphate + Glycerone phosphate <=> Sedoheptulose 1,7-bisphosphate. Sedoheptulose 1,7-bisphosphate <=> Glycerone phosphate + D-Erythrose 4-phosphate (R01829, EC 4.1.2.13). Catalysed by fructose-bisphosphate aldolase, class I: 104089017, 104089863, 104095422, 104106960, 104110146, 104112681, 104113388, 104121119.
9. From the product of step 7: D-Erythrose 4-phosphate + D-Fructose 6-phosphate <=> Sedoheptulose 7-phosphate + D-Glyceraldehyde 3-phosphate. Sedoheptulose 7-phosphate + D-Glyceraldehyde 3-phosphate <=> D-Erythrose 4-phosphate + D-Fructose 6-phosphate (R08575, EC 2.2.1.2). Catalysed by transaldolase: 104117284, 104118307.
10. From the product of step 8: Sedoheptulose 1,7-bisphosphate <=> Sedoheptulose 7-phosphate. Sedoheptulose 1,7-bisphosphate + H2O <=> Sedoheptulose 7-phosphate + Orthophosphate (R01845, EC 3.1.3.37). Catalysed by sedoheptulose-bisphosphatase: 104087606, 104114109.
11. Sedoheptulose 7-phosphate + D-Glyceraldehyde 3-phosphate <=> D-Ribose 5-phosphate + D-Xylulose 5-phosphate (R01641, EC 2.2.1.1). Catalysed by transketolase: 104088787, 104092676.
12. D-Ribose 5-phosphate <=> D-Ribulose 5-phosphate (R01056, EC 5.3.1.6). Catalysed by ribose 5-phosphate isomerase A: 104097852, 104101606, 104103793, 104118540.
13. From the product of step 11: D-Xylulose 5-phosphate <=> D-Ribulose 5-phosphate. D-Ribulose 5-phosphate <=> D-Xylulose 5-phosphate (R01529, EC 5.1.3.1). Catalysed by ribulose-phosphate 3-epimerase: 104094477, 104108945.
14. D-Ribulose 5-phosphate <=> D-Ribulose 1,5-bisphosphate. ATP + D-Ribulose 5-phosphate <=> ADP + D-Ribulose 1,5-bisphosphate (R01523, EC 2.7.1.19). Catalysed by phosphoribulokinase: 104102899, 104106340, 104117051.

## Reaction sequence 2
1. beta-D-Glucose 6-phosphate <=> D-Glucono-1,5-lactone 6-phosphate. beta-D-Glucose 6-phosphate + NADP+ <=> D-Glucono-1,5-lactone 6-phosphate + NADPH + H+ (R02736, EC 1.1.1.363, 1.1.1.49). Catalysed by glucose-6-phosphate 1-dehydrogenase: 104090384, 104097150, 104109269, 104120351. Alternatively: beta-D-Glucose 6-phosphate + NAD+ <=> D-Glucono-1,5-lactone 6-phosphate + NADH + H+ (R10907, EC 1.1.1.363). Catalysed by glucose-6-phosphate 1-dehydrogenase: 104090384, 104097150, 104109269, 104120351.
2. D-Glucono-1,5-lactone 6-phosphate <=> 6-Phospho-D-gluconate. D-Glucono-1,5-lactone 6-phosphate + H2O <=> 6-Phospho-D-gluconate (R02035, EC 3.1.1.31). Catalysed by 6-phosphogluconolactonase: 104086632, 104089920, 104105952, 104105968, 104118733.
3. 6-Phospho-D-gluconate <=> D-Ribulose 5-phosphate. 6-Phospho-D-gluconate + NADP+ <=> D-Ribulose 5-phosphate + CO2 + NADPH + H+ (R01528, EC 1.1.1.44). Catalysed by 6-phosphogluconate dehydrogenase: 104104573, 104111637, 104117016. Alternatively: 6-Phospho-D-gluconate + NAD+ <=> D-Ribulose 5-phosphate + CO2 + NADH + H+ (R10221, EC 1.1.1.343). Catalysed by 6-phosphogluconate dehydrogenase: 104104573, 104111637, 104117016.
4. D-Ribulose 5-phosphate <=> D-Xylulose 5-phosphate. Reaction R01529 (104094477, 104108945), as in step 13 of reaction sequence 1.
5. From the product of step 3: D-Ribulose 5-phosphate <=> D-Ribose 5-phosphate. Reaction R01056 (104097852, 104101606, 104103793, 104118540), as in step 12 of reaction sequence 1.
6. D-Ribose 5-phosphate + D-Xylulose 5-phosphate <=> Sedoheptulose 7-phosphate + D-Glyceraldehyde 3-phosphate. Reaction R01641 (104088787, 104092676), as in step 11 of reaction sequence 1.
7. Sedoheptulose 7-phosphate + D-Glyceraldehyde 3-phosphate <=> D-Erythrose 4-phosphate + D-Fructose 6-phosphate. Reaction R08575 (104117284, 104118307), as in step 9 of reaction sequence 1.
8. D-Erythrose 4-phosphate + D-Xylulose 5-phosphate <=> D-Fructose 6-phosphate + D-Glyceraldehyde 3-phosphate. Reaction R01067 (104088787, 104092676), as in step 7 of reaction sequence 1.
9. D-Fructose 6-phosphate <=> alpha-D-Glucose 6-phosphate. alpha-D-Glucose 6-phosphate <=> D-Fructose 6-phosphate (R13199, EC 5.3.1.9). Catalysed by glucose-6-phosphate isomerase: 104086554, 104094583.
10. alpha-D-Glucose 6-phosphate <=> beta-D-Glucose 6-phosphate (R02739, EC 5.1.3.15, 5.3.1.9). Catalysed by glucose-6-phosphate 1-epimerase: 104090501, 104092403, 104095198, 104096049, 104098237, 104115933, 104115991, 104121393; glucose-6-phosphate isomerase: 104086554, 104094583.

## Reaction sequence 3
1. Phosphoenolpyruvate <=> Oxaloacetate. Orthophosphate + Oxaloacetate <=> H2O + Phosphoenolpyruvate + CO2 (R00345, EC 4.1.1.31). Catalysed by phosphoenolpyruvate carboxylase: 104093879, 104098299, 104099403, 104101422, 104107812.
2. Oxaloacetate <=> L-Aspartate. L-Aspartate + 2-Oxoglutarate <=> Oxaloacetate + L-Glutamate (R00355, EC 2.6.1.1). Catalysed by aspartate aminotransferase, cytoplasmic: 104091393, 104109843; aspartate aminotransferase, mitochondrial: 104090398, 104115756.
3. L-Aspartate <=> Oxaloacetate. Reaction R00355 (104091393, 104109843, 104090398, 104115756), as in step 2 of reaction sequence 3.
4. Oxaloacetate <=> (S)-Malate. (S)-Malate + NAD+ <=> Oxaloacetate + NADH + H+ (R00342, EC 1.1.1.37). Catalysed by malate dehydrogenase: 104096678, 104097607, 104119297; malate dehydrogenase: 104090176, 104100236, 104104732, 104107636, 104109279, 104115970.
5. (S)-Malate <=> Pyruvate. (S)-Malate + NAD+ <=> Pyruvate + CO2 + NADH + H+ (R00214, EC 1.1.1.39). Catalysed by malate dehydrogenase (decarboxylating): 104093154, 104093687, 104111265.
6. Pyruvate <=> L-Alanine. L-Alanine + 2-Oxoglutarate <=> Pyruvate + L-Glutamate (R00258, EC 2.6.1.2). Catalysed by alanine transaminase: 104100886, 104117840; glutamate--glyoxylate aminotransferase: 104114985, 104115495.
7. L-Alanine <=> Pyruvate. Reaction R00258 (104100886, 104117840, 104114985, 104115495), as in step 6 of reaction sequence 3.
8. Pyruvate <=> Phosphoenolpyruvate. ATP + Pyruvate + Orthophosphate <=> AMP + Phosphoenolpyruvate + Diphosphate (R00206, EC 2.7.9.1). Catalysed by pyruvate, orthophosphate dikinase: 104118919.

## Reaction sequence 4
1. Phosphoenolpyruvate <=> Oxaloacetate. Reaction R00345 (104093879, 104098299, 104099403, 104101422, 104107812), as in step 1 of reaction sequence 3.
2. Oxaloacetate <=> (S)-Malate. (S)-Malate + NADP+ <=> Oxaloacetate + NADPH + H+ (R00343, EC 1.1.1.82). Catalysed by malate dehydrogenase (NADP+): 104105470.
3. (S)-Malate <=> Pyruvate + CO2. (S)-Malate + NADP+ <=> Pyruvate + CO2 + NADPH + H+ (R00216, EC 1.1.1.40). Catalysed by malate dehydrogenase (oxaloacetate-decarboxylating)(NADP+): 104088096, 104107387, 104109048, 104117390.
4. Pyruvate <=> Phosphoenolpyruvate. Reaction R00206 (104118919), as in step 8 of reaction sequence 3.

## Reaction sequence 5
1. Nitrate <=> Nitrite. Nitrite + NAD+ + H2O <=> Nitrate + NADH + H+ (R00794, EC 1.7.1.1, 1.7.1.2). Catalysed by nitrate reductase (NAD(P)H): 104097998. Alternatively: Nitrite + NADP+ + H2O <=> Nitrate + NADPH + H+ (R00796, EC 1.7.1.2, 1.7.1.3). Catalysed by nitrate reductase (NAD(P)H): 104097998.
2. Nitrite <=> Ammonia. Ammonia + 2 H2O + 6 Oxidized ferredoxin <=> Nitrite + 6 Reduced ferredoxin + 6 H+ (R00790, EC 1.7.7.1). Catalysed by ferredoxin-nitrite reductase: 104118806, 104118966.

## Further reactions
  Acetyl-CoA <=> Malonyl-CoA. ATP + Acetyl-CoA + HCO3- <=> ADP + Orthophosphate + Malonyl-CoA (R00742, EC 6.4.1.2). Catalysed by acetyl-CoA carboxylase, biotin carboxylase subunit: 104085384; acetyl-CoA carboxylase carboxyl transferase subunit alpha: 104086448, 104096520; acetyl-CoA carboxylase carboxyl transferase subunit beta: 117281255, accD (3776376); acetyl-CoA carboxylase biotin carboxyl carrier protein: 104085882, 104106267, 104109101; acetyl-CoA carboxylase / biotin carboxylase 1: 104089343, 104119668.
  3-Hydroxypropionyl-CoA <=> Propenoyl-CoA. 3-Hydroxypropionyl-CoA <=> Propenoyl-CoA + H2O (R03045, EC 4.2.1.17). Catalysed by enoyl-CoA hydratase: 104110431.
  Succinate <=> Fumarate. Quinone + Succinate <=> Hydroquinone + Fumarate (R02164, EC 1.3.5.1). Catalysed by succinate dehydrogenase (ubiquinone) flavoprotein subunit: 104115838; succinate dehydrogenase (ubiquinone) iron-sulfur subunit: 104094658, 104094952.
  Fumarate <=> (S)-Malate. (S)-Malate <=> Fumarate + H2O (R01082, EC 4.2.1.2). Catalysed by fumarate hydratase, class II: 104113632.
  Succinate semialdehyde <=> 4-Hydroxybutanoic acid. 4-Hydroxybutanoic acid + NADP+ <=> Succinate semialdehyde + H+ + NADPH (R09281, EC 1.1.1.-). Catalysed by glyoxylate/succinic semialdehyde reductase: 104105566, 104108864.
  Crotonoyl-CoA <=> (S)-3-Hydroxybutanoyl-CoA. (S)-3-Hydroxybutanoyl-CoA <=> Crotonoyl-CoA + H2O (R03026, EC 4.2.1.17). Catalysed by enoyl-CoA hydratase: 104110431.
  Acetoacetyl-CoA <=> Acetyl-CoA. 2 Acetyl-CoA <=> CoA + Acetoacetyl-CoA (R00238, EC 2.3.1.9). Catalysed by acetyl-CoA C-acetyltransferase: 104088023, 104102452.
  2-Oxoglutarate <=> Isocitrate. Isocitrate + NADP+ <=> 2-Oxoglutarate + CO2 + NADPH + H+ (R00267, EC 1.1.1.42). Catalysed by isocitrate dehydrogenase: 104115653, 104116313, 104121153.
  Isocitrate <=> cis-Aconitate. Isocitrate <=> cis-Aconitate + H2O (R01900, EC 4.2.1.3). Catalysed by aconitate hydratase: 104094164, 104095241, 104096652.
  cis-Aconitate <=> Citrate. Citrate <=> cis-Aconitate + H2O (R01325, EC 4.2.1.3). Catalysed by aconitate hydratase: 104094164, 104095241, 104096652.
  Citrate <=> Acetyl-CoA. ATP + Citrate + CoA <=> ADP + Orthophosphate + Acetyl-CoA + Oxaloacetate (R00352, EC 2.3.3.8). Catalysed by ATP citrate (pro-S)-lyase: 104089256, 104094197, 104097957, 104114383, 104119401.
  Oxaloacetate + Acetyl-CoA <=> Citrate. Citrate + CoA <=> Acetyl-CoA + H2O + Oxaloacetate (R00351, EC 2.3.3.1). Catalysed by citrate synthase: 104092509, 104114264.
  Isocitrate <=> Oxalosuccinate. Isocitrate + NADP+ <=> Oxalosuccinate + NADPH + H+ (R01899, EC 1.1.1.42). Catalysed by isocitrate dehydrogenase: 104115653, 104116313, 104121153.
  Oxalosuccinate <=> 2-Oxoglutarate. Oxalosuccinate <=> 2-Oxoglutarate + CO2 (R00268, EC 1.1.1.42). Catalysed by isocitrate dehydrogenase: 104115653, 104116313, 104121153.
  2-Oxoglutarate <=> L-Glutamate. L-Glutamate + NADP+ + H2O <=> 2-Oxoglutarate + Ammonia + NADPH + H+ (R00248, EC 1.4.1.3, 1.4.1.4). Catalysed by glutamate dehydrogenase (NAD(P)+): 104095359, 104097849, 104111864, 104112949, 104118661; glutamate dehydrogenase (NADP+): 104099655.
  Glycine <=> L-Serine. 5,10-Methylenetetrahydrofolate + Glycine + H2O <=> Tetrahydrofolate + L-Serine (R00945, EC 2.1.2.1). Catalysed by glycine hydroxymethyltransferase: 104088302, 104093622, 104098257, 104099430, 104100929, 104108859, 104109121, 104109178, 104118614.
  L-Serine <=> Hydroxypyruvate. L-Serine + Glyoxylate <=> Hydroxypyruvate + Glycine (R00588, EC 2.6.1.45). Catalysed by alanine-glyoxylate transaminase / serine-glyoxylate transaminase / serine-pyruvate transaminase: 104111654.
  Hydroxypyruvate <=> D-Glycerate. D-Glycerate + NAD+ <=> Hydroxypyruvate + NADH + H+ (R01388, EC 1.1.1.29, 1.1.1.81). Catalysed by glycerate dehydrogenase: 104105432; glyoxylate/hydroxypyruvate reductase: 104086150, 104116993, 104116994, 104116996.
  2-Phospho-D-glycerate <=> Phosphoenolpyruvate. 2-Phospho-D-glycerate <=> Phosphoenolpyruvate + H2O (R00658, EC 4.2.1.11). Catalysed by enolase 1/2/3: 104102000, 104105482, 104114313, 104115295.
  5-Carboxy-2-pentenoyl-CoA <=> (3S)-3-Hydroxyadipyl-CoA. 5-Carboxy-2-pentenoyl-CoA + H2O <=> (3S)-3-Hydroxyadipyl-CoA (R06942, EC 4.2.1.17). Catalysed by enoyl-CoA hydratase: 104110431.
  (3S)-3-Hydroxyadipyl-CoA <=> 3-Oxoadipyl-CoA. (3S)-3-Hydroxyadipyl-CoA + NAD+ <=> 3-Oxoadipyl-CoA + NADH + H+ (R06941, EC 1.1.1.157). Catalysed by 3-hydroxybutyryl-CoA dehydrogenase: 104087174.
  Acetate <=> Acetyl-CoA. ATP + Acetate + CoA <=> AMP + Diphosphate + Acetyl-CoA (R00235, EC 6.2.1.1). Catalysed by acetyl-CoA synthetase: 104108845, 104114412; acetate/butyrate---CoA ligase: 104087598, 104111985.
  Formate + Tetrahydrofolate <=> 10-Formyltetrahydrofolate. Tetrahydrofolate + Formate + ATP <=> ADP + Orthophosphate + 10-Formyltetrahydrofolate (R00943, EC 6.3.4.3). Catalysed by formate--tetrahydrofolate ligase: 104086347.
  5,10-Methylenetetrahydrofolate <=> 5-Methyltetrahydrofolate. 5-Methyltetrahydrofolate + NAD+ <=> 5,10-Methylenetetrahydrofolate + NADH + H+ (R07168, EC 1.5.1.54). Catalysed by methylenetetrahydrofolate reductase (NADH): 104095889, 104104896.
  (2R)-3-Sulfolactate <=> 3-Sulfopyruvate. (2R)-3-Sulfolactate + NAD+ <=> 3-Sulfopyruvate + NADH + H+ (R07136, EC 1.1.1.37). Catalysed by malate dehydrogenase: 104096678, 104097607, 104119297; malate dehydrogenase: 104090176, 104100236, 104104732, 104107636, 104109279, 104115970.
  L-Aspartate <=> 4-Phospho-L-aspartate. ATP + L-Aspartate <=> ADP + 4-Phospho-L-aspartate (R00480, EC 2.7.2.4). Catalysed by aspartate kinase: 104101564; bifunctional aspartokinase / homoserine dehydrogenase 1: 104114822, 104121089.
  4-Phospho-L-aspartate <=> L-Aspartate 4-semialdehyde. L-Aspartate 4-semialdehyde + Orthophosphate + NADP+ <=> 4-Phospho-L-aspartate + NADPH + H+ (R02291, EC 1.2.1.11). Catalysed by aspartate-semialdehyde dehydrogenase: 104101562.
  3-Oxopropanoate <=> Acetyl-CoA. 3-Oxopropanoate + CoA + NAD+ <=> Acetyl-CoA + CO2 + NADH + H+ (R00705, EC 1.2.1.18, 1.2.1.27). Catalysed by malonate-semialdehyde dehydrogenase (acetylating) / methylmalonate-semialdehyde dehydrogenase: 104111545, 104111546.
  3-Oxopropanoate <=> Acetyl-CoA. 3-Oxopropanoate + CoA + NADP+ <=> Acetyl-CoA + CO2 + NADPH + H+ (R00706, EC 1.2.1.18). Catalysed by malonate-semialdehyde dehydrogenase (acetylating) / methylmalonate-semialdehyde dehydrogenase: 104111545, 104111546.
  D-Fructose 6-phosphate <=> D-Fructose 1,6-bisphosphate. ATP + D-Fructose 6-phosphate <=> ADP + D-Fructose 1,6-bisphosphate (R00756, EC 2.7.1.11). Catalysed by 6-phosphofructokinase 1: 104086233, 104095003, 104097873, 104098423, 104106684, 104110053.
  Oxaloacetate <=> Phosphoenolpyruvate. ATP + Oxaloacetate <=> ADP + Phosphoenolpyruvate + CO2 (R00341, EC 4.1.1.49). Catalysed by phosphoenolpyruvate carboxykinase (ATP): 104098342, 104114734.
  Sulfate <=> Adenylyl sulfate. ATP + Sulfate <=> Diphosphate + Adenylyl sulfate (R00529, EC 2.7.7.4). Catalysed by 3'-phosphoadenosine 5'-phosphosulfate synthase: 104085069, 104092668, 104118011.
  Adenylyl sulfate <=> 3'-Phosphoadenylyl sulfate. ATP + Adenylyl sulfate <=> ADP + 3'-Phosphoadenylyl sulfate (R00509, EC 2.7.1.25). Catalysed by adenylylsulfate kinase: 104085265, 104095141, 104103613, 104106698; 3'-phosphoadenosine 5'-phosphosulfate synthase: 104085069, 104092668, 104118011.
  Sulfite <=> Hydrogen sulfide. Hydrogen sulfide + 6 Oxidized ferredoxin + 3 H2O <=> Sulfite + 6 Reduced ferredoxin + 6 H+ (R00859, EC 1.8.7.1). Catalysed by sulfite reductase (ferredoxin): 104098131.
  Acetaldehyde <=> Acetate. Acetaldehyde + NAD+ + H2O <=> Acetate + NADH + H+ (R00710, EC 1.2.1.3). Catalysed by aldehyde dehydrogenase (NAD+): 104087371, 104089966, 104095555, 104105620, 104109643; aldehyde dehydrogenase family 7 member A1: 104107938.
  Glycolate <=> Glyoxylate. Glycolate + NADP+ <=> Glyoxylate + NADPH + H+ (R00465, EC 1.1.1.79). Catalysed by glyoxylate/hydroxypyruvate reductase: 104086150, 104116993, 104116994, 104116996; glyoxylate/succinic semialdehyde reductase: 104105566, 104108864.
  Glycolate <=> Glyoxylate. Glycolate + Oxygen <=> Glyoxylate + Hydrogen peroxide (R00475, EC 1.1.3.15). Catalysed by (S)-2-hydroxy-acid oxidase: 104091381, 104095586, 104103666, 104108201, 104111142, 104119186.
  Glycolate <=> Glyoxylate. Glycolate + NAD+ <=> Glyoxylate + NADH + H+ (R00717, EC 1.1.1.29). Catalysed by glycerate dehydrogenase: 104105432.
  3-Hydroxypropanoate <=> 3-Oxopropanoate. 3-Hydroxypropanoate + NAD+ <=> 3-Oxopropanoate + NADH + H+ (R01608, EC 1.1.1.59). Catalysed by 3-hydroxyisobutyrate/3-hydroxypropionate dehydrogenase: 104113587.
  Succinate <=> Succinyl-CoA. ITP + Succinate + CoA <=> IDP + Orthophosphate + Succinyl-CoA (R00727, EC 6.2.1.4). Catalysed by succinyl-CoA synthetase alpha subunit: 104100660, 104114597; succinyl-CoA synthetase beta subunit: 104113124.
  Fumarate + Acetoacetate <=> 4-Fumarylacetoacetate. Acetoacetate + Fumarate <=> 4-Fumarylacetoacetate + H2O (R01364, EC 3.7.1.2). Catalysed by fumarylacetoacetase: 104121032.
  (S)-Malate <=> Glyoxylate. (S)-Malate + CoA <=> Acetyl-CoA + H2O + Glyoxylate (R00472, EC 2.3.3.9). Catalysed by malate synthase: 104091894.
  Pyruvate <=> Phosphoenolpyruvate. ATP + Pyruvate <=> ADP + Phosphoenolpyruvate (R00200, EC 2.7.1.40). Catalysed by pyruvate kinase: 104088963, 104090286, 104092161, 104094846, 104097319, 104097799, 104105453, 104111396, 104117817, 104118004, 104118299.
  Pyruvate <=> Acetyl-CoA. Pyruvate + CoA + NAD+ <=> Acetyl-CoA + CO2 + NADH + H+ (R00209, EC 1.2.1.104). Catalysed by pyruvate dehydrogenase E1 component subunit alpha: 104087631, 104106010, 104113919, 104115119; pyruvate dehydrogenase E1 component subunit beta: 104089851, 104106177, 104108270, 104115510, 104120301; dihydrolipoyl dehydrogenase: 104087490, 104090358, 104091597, 104098841, 104102072; pyruvate dehydrogenase E2 component (dihydrolipoyllysine-residue acetyltransferase): 104097323, 104098084, 104108652, 104114888, 104119381, 104121152.
  (S)-3-Hydroxybutanoyl-CoA <=> Acetoacetyl-CoA. (S)-3-Hydroxybutanoyl-CoA + NADP+ <=> Acetoacetyl-CoA + NADPH + H+ (R01976, EC 1.1.1.157). Catalysed by 3-hydroxybutyryl-CoA dehydrogenase: 104087174.
  L-Glutamate <=> L-Glutamine. 2 L-Glutamate + 2 Oxidized ferredoxin <=> L-Glutamine + 2-Oxoglutarate + 2 Reduced ferredoxin + 2 H+ (R00021, EC 1.4.7.1). Catalysed by glutamate synthase (ferredoxin): 104118686.
  L-Glutamate <=> L-Glutamine. 2 L-Glutamate + NAD+ <=> L-Glutamine + 2-Oxoglutarate + NADH + H+ (R00093, EC 1.4.1.14). Catalysed by glutamate synthase (NADH): 104098510.
  L-Glutamate <=> 2-Oxoglutarate. L-Glutamate + NAD+ + H2O <=> 2-Oxoglutarate + Ammonia + NADH + H+ (R00243, EC 1.4.1.3). Catalysed by glutamate dehydrogenase (NAD(P)+): 104095359, 104097849, 104111864, 104112949, 104118661.
  2-Oxoglutarate <=> Succinyl-CoA. 2-Oxoglutarate + CoA + NAD+ <=> Succinyl-CoA + CO2 + NADH + H+ (R08549, EC 1.2.1.105). Catalysed by 2-oxoglutarate dehydrogenase E1 component: 104095375, 104116207; dihydrolipoyl dehydrogenase: 104087490, 104090358, 104091597, 104098841, 104102072; 2-oxoglutarate dehydrogenase E2 component (dihydrolipoamide succinyltransferase): 104095322, 104100129.
  L-Glutamate <=> 4-Aminobutanoate. L-Glutamate <=> 4-Aminobutanoate + CO2 (R00261, EC 4.1.1.15). Catalysed by glutamate decarboxylase: 104108830, 104108891, 104110227, 104121151.

Name of this pathway: Microbial metabolism in diverse environments - Nicotiana tomentosiformis
KEGG pathway nto01120
Class: Pathway map
